B_producta (DriesClose/Validation-PaRMMoSaHN): phaselate biosynthesis
Organism: an organism or community that the file does not name
6 reactions and 3 genes.

reaction | equation | compartment | EC | gene rule | PMID
rxn01182_c0: 4-Coumarate:CoA ligase (AMP-forming) | ATP + CoA + 4-Coumarate → PPi + H+ + AMP + 4-Coumaroyl-CoA | cytosol | 6.2.1.12 | OCPOBL_00465 or OCPOBL_19090 or OCPOBL_28280 | -
rxn01427_c0: Caffeate:CoA ligase (AMP-forming) | ATP + CoA + Caffeate → PPi + H+ + AMP + Caffeoyl-CoA | cytosol | 6.2.1.12 | OCPOBL_00465 or OCPOBL_19090 or OCPOBL_28280 | -
rxn01571_c0: Ferulate:CoA ligase (AMP-forming) | ATP + CoA + Ferulate → PPi + H+ + AMP + Feruloyl-CoA | cytosol | 6.2.1.34 | OCPOBL_00465 or OCPOBL_19090 or OCPOBL_28280 | -
rxn01590_c0: Sinapate:CoA ligase (AMP-forming) | ATP + CoA + Sinapate → PPi + H+ + AMP + Sinapoyl-CoA | cytosol | 6.2.1.12 | OCPOBL_00465 or OCPOBL_19090 or OCPOBL_28280 | -
rxn01613_c0: trans-Cinnamate:CoA ligase (AMP-forming) | ATP + CoA + (E)-Cinnamate → PPi + H+ + AMP + Cinnamoyl-CoA | cytosol | 6.2.1.12 | OCPOBL_00465 or OCPOBL_19090 or OCPOBL_28280 | -
rxn04437_c0: 4-coumarate:CoA ligase (AMP-forming) | ATP + CoA + 5-Hydroxyferulate → PPi + AMP + 5-Hydroxyferuloyl-CoA | cytosol | 6.2.1.12 | OCPOBL_00465 or OCPOBL_19090 or OCPOBL_28280 | -